One subsystem of P1_F2 (Mvgnu/glyclact), a genome-scale metabolic model of an organism or community that the file does not name: 9 reactions and 11 genes.
The model file names no subsystems; reactions are grouped by the subsystem or pathway that their identifiers have in BiGG, VMH, KEGG or MetaCyc, so a group may be only a fragment of its pathway.

1. Glycolaldehyde dehydrogenase, EC 1.2.1.21
   Glycolaldehyde + H2O + Nicotinamide adenine dinucleotide => Glycolate + 2 H+ + Nicotinamide adenine dinucleotide - reduced  (cytosol)
   Genes: HKFHAEKI_01625

2. Aminomethyltransferase, EC 2.1.2.10
   5-Formyltetrahydrofolate + H+ => H2O + 5,10-Methenyltetrahydrofolate  (cytosol)
   Genes: HKFHAEKI_01886

3. Methenyltetrahydrofolate cyclohydrolase, EC 1.5.1.15, 3.5.4.9
   H2O + 5,10-Methenyltetrahydrofolate <=> 10-Formyltetrahydrofolate + H+  (cytosol)
   Genes: HKFHAEKI_02634

4. Formyltetrahydrofolate deformylase, EC 3.5.1.10
   10-Formyltetrahydrofolate + H2O => Formate + H+ + 5,6,7,8-Tetrahydrofolate  (cytosol)
   Genes: HKFHAEKI_03363

5. Glycine Cleavage System, EC 1.4.4.2, 1.8.1.4, 2.1.2.10
   Glycine + Nicotinamide adenine dinucleotide + 5,6,7,8-Tetrahydrofolate => CO2 + 5,10-Methylenetetrahydrofolate + Nicotinamide adenine dinucleotide - reduced + Ammonium  (cytosol)
   Genes: HKFHAEKI_01422 or (HKFHAEKI_01422 and HKFHAEKI_01877 and HKFHAEKI_01878 and HKFHAEKI_01879)

6. Methylenetetrahydrofolate dehydrogenase (NADP), EC 1.5.1.5
   5,10-Methylenetetrahydrofolate + Nicotinamide adenine dinucleotide phosphate <=> 5,10-Methenyltetrahydrofolate + Nicotinamide adenine dinucleotide phosphate - reduced  (cytosol)
   Genes: HKFHAEKI_02634

7. Tetrahydrofolate aminomethyltransferase, EC 2.1.2.10
   H2O + 5,10-Methenyltetrahydrofolate => 5-Formyltetrahydrofolate + H+  (cytosol)
   Genes: HKFHAEKI_03790

8. Methylenetetrahydrofolate dehydrogenase  NAD, EC 1.5.1.15
   5,10-Methylenetetrahydrofolate + Nicotinamide adenine dinucleotide => 5,10-Methenyltetrahydrofolate + Nicotinamide adenine dinucleotide - reduced  (cytosol)
   Genes: HKFHAEKI_04533

9. 5,10-methylenetetrahydrofolate reductase (NADH), EC 1.5.1.20
   2 H+ + 5,10-Methylenetetrahydrofolate + Nicotinamide adenine dinucleotide - reduced => 5-Methyltetrahydrofolate + Nicotinamide adenine dinucleotide  (cytosol)
   Genes: HKFHAEKI_04373

Subsystem: Folate Metabolism